One subsystem of filtered-Reactions.tbl (DriesClose/Validation-PaRMMoSaHN), a genome-scale metabolic model of an organism or community that the file does not name: 11 reactions and 7 genes.

reaction | equation | compartment | EC | gene rule | PMID
5,6-Dihydrouracil:NADP+ oxidoreductase | NADP + Hydrouracil <-> H+ + NADPH + Uracil | cytosol | 1.3.1.2 | EGBHEG_02130 or EGBHEG_20880 or EGBHEG_26135 | -
5,6-Dihydrothymine:NADP+ oxidoreductase | NADP + Dihydrothymine <-> H+ + NADPH + Thymine | cytosol | 1.3.1.2 | EGBHEG_02130 or EGBHEG_20880 or EGBHEG_26135 | -
5,6-Dihydrouracil amidohydrolase | H2O + Hydrouracil -> H+ + 3-Ureidopropanoate | cytosol | 3.5.2.2 | EGBHEG_00985 or EGBHEG_01130 | -
N-Carbamoyl-beta-alanine amidohydrolase | H2O + 2 H+ + 3-Ureidopropanoate -> CO2 + NH3 + beta-Alanine | cytosol | 3.5.1.6 | EGBHEG_00865 or EGBHEG_00995 | -
5,6-Dihydrothymine amidohydrolase | H2O + Dihydrothymine <-> H+ + 3-Ureidoisobutyrate | cytosol | 3.5.2.2 | EGBHEG_00985 or EGBHEG_01130 | -
3-Ureidoisobutyrate amidohydrolase | H2O + 2 H+ + 3-Ureidoisobutyrate -> CO2 + NH3 + 3-Aminoisobutanoate | cytosol | 3.5.1.6 | EGBHEG_00865 or EGBHEG_00995 | -
3-Ureidoisobutyrate amidohydrolase | H2O + 2 H+ + 3-Ureidoisobutyrate -> CO2 + NH3 + D-3-Amino-isobutanoate | cytosol | 3.5.1.6 | EGBHEG_00865 or EGBHEG_00995 | -
3-Ureidoisobutyrate amidohydrolase | H2O + 2 H+ + 3-Ureidoisobutyrate -> CO2 + NH3 + L-3-Amino-isobutyrate | cytosol | 3.5.1.6 | EGBHEG_00865 or EGBHEG_00995 | -
5,6-dihydro-5-fluorouracil:NADP+ 5-oxidoreductase | H+ + NADPH + 5-FU <-> NADP + 5-Fluorodihydrouracil | cytosol | 1.3.1.2 | EGBHEG_02130 or EGBHEG_20880 or EGBHEG_26135 | -
5,6-dihydro-5-fluorouracil amidohydrolase | H2O + 5-Fluorodihydrouracil <-> H+ + 2-Fluoro-3-ureidopropionic acid | cytosol | 3.5.2.2 | EGBHEG_00985 or EGBHEG_01130 | -
alpha-fluoro-beta-ureidopropionic acid amidohydrolase | H2O + 2 H+ + 2-Fluoro-3-ureidopropionic acid -> CO2 + NH3 + alpha-Fluoro-beta-alanine | cytosol | 3.5.1.6 | EGBHEG_00865 or EGBHEG_00995 | -

Genes: EGBHEG_00865, EGBHEG_00995, EGBHEG_02130, EGBHEG_20880, EGBHEG_26135, EGBHEG_00985, EGBHEG_01130

Subsystem: uracil degradation I (reductive)